AGORA2 Campylobacter jejuni subsp jejuni 140 16: O-glycan degradation
Organism: Campylobacter jejuni subsp jejuni 140 16
4 reactions and 1 gene.

1. GD1b synthase (GD1BS)
   CMP-N-acetyl-beta-neuraminate(2-) + ganglioside GM1 <=> CMP + GD1b + H+  (cytosol)
   Genes: CJE4_RS03015

2. GD2 synthase (GD2S)
   N-Acetyl-D-galactosaminyl-1,4-beta-N-acetylneuraminyl-2,3-alpha-D- galactosyl-1,4-beta-D-glucosylceramide + CMP-N-acetyl-beta-neuraminate(2-) <=> CMP + GD2 + H+  (cytosol)
   Genes: CJE4_RS03015

3. GQ1 synthase (GQ1S)
   CMP-N-acetyl-beta-neuraminate(2-) + GT1a <=> CMP + GQ1 + H+  (cytosol)
   Genes: CJE4_RS03015

4. GT1b synthase (GT1BS)
   CMP-N-acetyl-beta-neuraminate(2-) + N-acetylneuraminosyl-D-galactosyl-N-acetyl-D-galactosaminyl-(N-acetylneuraminosyl)-D-galactosyl-D-glucosylceramide dianion <=> CMP + GT1b + H+  (cytosol)
   Genes: CJE4_RS03015